37923.24 (emmamglass/ProbioticsAndWomensHealth): Pyrimidine metabolism
Organism: Rothia kristinae
61 reactions and 51 genes.
The model file names no subsystems; reactions are grouped by the subsystem or pathway that their identifiers have in BiGG, VMH, KEGG or MetaCyc, so a group may be only a fragment of its pathway.
Gene identifiers with a prefix, such as rter:IDM49_10955, appear to be sequence matches in KEGG and can belong to other species.

reaction | equation | compartment | EC | gene rule | PMID
5'-Nucleotidase (Dcmp) | dCMP + H2O -> Deoxycytidine + Phosphate | cytosol | 3.1.3.-, 3.1.3.5 | rter:IDM49_10955 or bih:BIP78_1623 or bln:Blon_2163 or blin:BLSMQ_0794 or pjd:Pjdr2_0438 | -
Deoxycytidine aminohydrolase | H2O + H+ + Deoxycytidine <-> NH3 + Deoxyuridine | cytosol | 3.5.4.14, 3.5.4.5 | dau:Daud_2046 or xya:ET471_10145 | -
ATP:deoxyuridine 5'-phosphotransferase | Deoxyuridine + ATP <-> dUMP + ADP + H+ | cytosol | 2.7.1.21 | glu:F0M17_01125 or arh:AHiyo8_10890 | -
5,10-Methylenetetrahydrofolate:dUMP C-methyltransferase | 5-10-Methylenetetrahydrofolate + dUMP -> Dihydrofolate + dTMP | cytosol | 2.1.1.45 | mlu:Mlut_17460 | -
ATP:thymidine 5'-phosphotransferase | Thymidine + ATP <-> dTMP + ADP + H+ | cytosol | 2.7.1.21 | glu:F0M17_01125 or arh:AHiyo8_10890 | -
5'-nucleotidase (dTMP) | H2O + dTMP -> Phosphate + Thymidine | cytosol | 3.1.3.35, 3.1.3.5 | rter:IDM49_10955 or bih:BIP78_1623 or bln:Blon_2163 or blin:BLSMQ_0794 or pjd:Pjdr2_0438 | -
Thymidine:Phosphate Deoxy-Alpha-D-Ribosyltransferase | Phosphate + Thymidine <-> deoxyribose-1-phosphate + Thymine | cytosol | 2.4.2.2, 2.4.2.4 | kfv:AS188_06990 | -
5-Methylcytosine aminohydrolase | 5-Methylcytosine + H2O + H+ <-> Thymine + NH3 | cytosol | 3.5.4.1 | sfa:Sfla_2548 | -
deoxyuridine:orthophosphate 2-deoxy-D-ribosyltransferase | Phosphate + Deoxyuridine <-> Uracil + deoxyribose-1-phosphate | cytosol | 2.4.2.1, 2.4.2.23, 2.4.2.3 | kfv:AS188_06990 or rter:IDM49_08705 | -
UMP diphosphorylase | Uracil + PRPP -> PPi + H+ + UMP | cytosol | 2.4.2.9 | krs:EQG70_03915 or kfv:AS188_11170 | -
Rxnqt-4150 | UMP + H2O -> Uridine + Phosphate | cytosol | 3.1.3.5 | rter:IDM49_10955 or bih:BIP78_1623 or bln:Blon_2163 or blin:BLSMQ_0794 or pjd:Pjdr2_0438 | -
Cytidine Deaminase | H2O + H+ + Cytidine <-> NH3 + Uridine | cytosol | 3.5.4.5 | dau:Daud_2046 or xya:ET471_10145 | -
ITP:uridine 5'-phosphotransferase | ITP + Uridine <-> H+ + IDP + UMP | cytosol | 2.7.1.48 | dva:DAD186_15460 or actt:DDD63_03560 | -
ITP:cytidine 5'-phosphotransferase | ITP + Cytidine <-> CMP + H+ + IDP | cytosol | 2.7.1.48 | dva:DAD186_15460 or actt:DDD63_03560 | -
dUTP:uridine 5'-phosphotransferase | Uridine + dUTP <-> H+ + UMP + dUDP | cytosol | 2.7.1.48 | dva:DAD186_15460 or actt:DDD63_03560 | -
dGTP:uridine 5'-phosphotransferase | dGTP + Uridine <-> H+ + UMP + dGDP | cytosol | 2.7.1.48 | dva:DAD186_15460 or actt:DDD63_03560 | -
GTP:uridine 5'-phosphotransferase | GTP + Uridine <-> GDP + H+ + UMP | cytosol | 2.7.1.48 | dva:DAD186_15460 or actt:DDD63_03560 | -
UTP:uridine 5'-phosphotransferase | UTP + Uridine <-> UDP + H+ + UMP | cytosol | 2.7.1.48 | dva:DAD186_15460 or actt:DDD63_03560 | -
dCTP:uridine 5'-phosphotransferase | Uridine + dCTP <-> H+ + UMP + dCDP | cytosol | 2.7.1.48 | dva:DAD186_15460 or actt:DDD63_03560 | -
dTTP:uridine 5'-phosphotransferase | Uridine + TTP <-> H+ + UMP + dTDP | cytosol | 2.7.1.48 | dva:DAD186_15460 or actt:DDD63_03560 | -
ATP:uridine 5'-phosphotransferase | ATP + Uridine <-> ADP + H+ + UMP | cytosol | 2.7.1.48 | dva:DAD186_15460 or actt:DDD63_03560 | -
dATP:uridine 5'-phosphotransferase | dATP + Uridine <-> H+ + UMP + dADP | cytosol | 2.7.1.48 | dva:DAD186_15460 or actt:DDD63_03560 | -
Ump Kinase | ATP + H+ + UMP <-> ADP + UDP | cytosol | 2.7.4.14, 2.7.4.22, 2.7.4.4 | kfv:AS188_08825 or krs:EQG70_11965 | -
dATP:cytidine 5'-phosphotransferase | dATP + Cytidine <-> CMP + H+ + dADP | cytosol | 2.7.1.48 | dva:DAD186_15460 or actt:DDD63_03560 | -
Thymidylate Kinase | ATP + H+ + dTMP <-> dTDP + ADP | cytosol | 2.7.4.12, 2.7.4.13, 2.7.4.9 | svi:Svir_35790 or fsy:FsymDg_4341 or kfv:AS188_06310 | -
Dtdp Phosphotransferase | ATP + dTDP <-> ADP + TTP | cytosol | 2.7.4.6 | rter:IDM49_05480 | -
dTTP:cytidine 5'-phosphotransferase | TTP + Cytidine <-> CMP + H+ + dTDP | cytosol | 2.7.1.48 | dva:DAD186_15460 or actt:DDD63_03560 | -
2'-Deoxycytidine diphosphate:oxidized-thioredoxin 2'-oxidoreductase | CDP + trdrd <-> dCDP + H2O + trdox | cytosol | 1.17.4.1 | pzi:CWO85_01355 or kfv:AS188_11600 or rter:IDM49_05885 | -
Dcdp Phosphotransferase | ATP + dCDP <-> ADP + dCTP | cytosol | 2.7.4.6 | rter:IDM49_05480 | -
Dctp Deaminase | dCTP + H2O + H+ <-> NH3 + dUTP | cytosol | 3.5.4.13 | rdn:HMPREF0733_11311 | -
Dutp Pyrophosphatase | dUTP + H2O -> PPi + 2 H+ + dUMP | cytosol | 3.6.1.19, 3.6.1.23 | arn:CGK93_14955 or kfv:AS188_09215 or gct:GC56T3_0826 | -
5'-Nucleotidase (Dump) | H2O + dUMP -> Phosphate + Deoxyuridine | cytosol | 3.1.3.5 | rter:IDM49_10955 or bih:BIP78_1623 or bln:Blon_2163 or blin:BLSMQ_0794 or pjd:Pjdr2_0438 | -
ATP:dUMP phosphotransferase | ATP + H+ + dUMP <-> dUDP + ADP | cytosol | 2.7.4.4, 2.7.4.9 | svi:Svir_35790 or fsy:FsymDg_4341 or kfv:AS188_06310 | -
2'-Deoxyuridine 5'-diphosphate:oxidized-thioredoxin | UDP + trdrd <-> H2O + dUDP + trdox | cytosol | 1.17.4.1 | pzi:CWO85_01355 or kfv:AS188_11600 or rter:IDM49_05885 | -
Dudp Phosphotransferase | ATP + dUDP <-> ADP + dUTP | cytosol | 2.7.4.6 | rter:IDM49_05480 | -
dUTP:cytidine 5'-phosphotransferase | dUTP + Cytidine <-> CMP + H+ + dUDP | cytosol | 2.7.1.48 | dva:DAD186_15460 or actt:DDD63_03560 | -
Thioredoxin Reductase (Nadph) | trdox + NADPH + H+ <-> trdrd + NADP | cytosol | 1.6.4.5, 1.8.1.9 | req:REQ_25220 or nad:NCTC11293_04798 or kfv:AS188_02910 or mste:MSTE_02679 or psim:KR76_26690 | -
dCTP:cytidine 5'-phosphotransferase | dCTP + Cytidine <-> CMP + H+ + dCDP | cytosol | 2.7.1.48 | dva:DAD186_15460 or actt:DDD63_03560 | -
Cytidylate Kinase | ATP + H+ + dCMP <-> ADP + dCDP | cytosol | 2.7.4.14, 2.7.4.25 | kfv:AS188_08825 | -
dGTP:cytidine 5'-phosphotransferase | dGTP + Cytidine <-> CMP + H+ + dGDP | cytosol | 2.7.1.48 | dva:DAD186_15460 or actt:DDD63_03560 | -
Cytidine-5'-Monophosphate Phosphohydrolase | CMP + H2O -> Cytidine + Phosphate | cytosol | 3.1.3.5, 3.1.3.91 | rter:IDM49_10955 or bih:BIP78_1623 or bln:Blon_2163 or blin:BLSMQ_0794 or pjd:Pjdr2_0438 | -
UTP:cytidine 5'-phosphotransferase | UTP + Cytidine <-> UDP + CMP + H+ | cytosol | 2.7.1.48 | dva:DAD186_15460 or actt:DDD63_03560 | -
ATP:cytidine 5'-phosphotransferase | ATP + Cytidine <-> ADP + CMP + H+ | cytosol | 2.7.1.-, 2.7.1.213, 2.7.1.48 | dva:DAD186_15460 or actt:DDD63_03560 | -
GTP:cytidine 5'-phosphotransferase | GTP + Cytidine <-> GDP + CMP + H+ | cytosol | 2.7.1.-, 2.7.1.48 | dva:DAD186_15460 or actt:DDD63_03560 | -
OPRT | Orotidylic acid + PPi + H+ <-> Orotate + PRPP | cytosol | 2.4.2.10 | rdn:HMPREF0733_10804 | -
(S)-dihydroorotate:quinone oxidoreductase | Chinone + S-Dihydroorotate <-> Orotate + Quinol | cytosol | 1.3.5.2 | krs:EQG70_09610 | -
P1,P4-Bis(5'-Uridyl)-Tetraphosphate Uridylohydrolase | UppppU + H2O -> UTP + H+ + UMP | cytosol | 3.6.1.17 | ruk:A4V00_00475 | -
CTP aminohydrolase | CTP + H2O + H+ <-> UTP + NH3 | cytosol | 3.5.4.13 | rdn:HMPREF0733_11311 | -
ATP:UDP phosphotransferase | ATP + UDP <-> ADP + UTP | cytosol | 2.7.4.6 | rter:IDM49_05480 | -
CTP synthase | H2O + ATP + L-Glutamine + UTP -> ADP + Phosphate + L-Glutamate + CTP + 2 H+ | cytosol | 6.3.4.2 | hhm:BN341_18130 or krs:EQG70_11480 | -
ATP:CDP phosphotransferase | ATP + CDP <-> ADP + CTP | cytosol | 2.7.4.6 | rter:IDM49_05480 | -
Utp:Ammonia Ligase (Adp-Forming) | ATP + NH3 + UTP -> ADP + Phosphate + CTP + 2 H+ | cytosol | 6.3.4.2 | hhm:BN341_18130 or krs:EQG70_11480 | -
3-Hydroxypropionate:Nadp+ Oxidoreductase | Hydracrylic acid + NADP <-> NADPH + H+ + 3-Oxopropanoate | cytosol | 1.1.1.-, 1.1.1.298 | hyj:FHG12_19975 or toh:BCB71_05350 or kii:KocCE7_11575 | -
CARBPSYN-RXN | H2O + 2 ATP + L-Glutamine + H2CO3 -> Carbamoylphosphate + 2 ADP + Phosphate + L-Glutamate + 2 H+ | cytosol | 6.3.5.5 | krs:EQG70_09425 or fsy:FsymDg_3316 or krs:EQG70_09420 or haxi:HAALTHF_04080n | -
ASPCARBTRANS-RXN | L-Aspartate + Carbamoylphosphate -> Phosphate + H+ + N-Carbamoyl-L-aspartate | cytosol | 2.1.3.2 | kpl:KPaMU14_05690 | -
Dihydroorotase | N-Carbamoyl-L-aspartate + H+ <-> S-Dihydroorotate + H2O | cytosol | 3.5.2.3 | krs:EQG70_09410 | -
Atp:2'-Deoxy-5-Hydroxymethylcytidine-5'-Diphosphate Phosphotransferase | 2'-Deoxy-5-hydroxymethylcytidine-5'-diphosphate + ATP <-> 2'-Deoxy-5-hydroxymethylcytidine-5'-triphosphate + ADP | cytosol | 2.7.4.6 | rter:IDM49_05480 | -
ODCase | H+ + Orotidylic acid -> CO2 + UMP | cytosol | 4.1.1.23 | krs:EQG70_09430 | -
Cytidine-5'-Monophosphate Phosphoribohydrolase | H2O + CMP <-> Cytosine + alpha-D-Ribose 5-phosphate | cytosol | 3.2.2.10 | mec:Q7C_2179 | -
Cytosine aminohydrolase | Cytosine + H2O + H+ -> NH3 + Uracil | cytosol | 3.5.4.1 | sfa:Sfla_2548 | -
Cytidylate Kinase | ATP + CMP + H+ <-> ADP + CDP | cytosol | 2.7.4.14, 2.7.4.25 | kfv:AS188_08825 | -